249188.3 (emmamglass/ProbioticsAndWomensHealth): Phenylalanine, tyrosine and tryptophan biosynthesis
Organism: Parahaemophilus pittmaniae
18 reactions and 23 genes.
The model file names no subsystems; reactions are grouped by the subsystem or pathway that their identifiers have in BiGG, VMH, KEGG or MetaCyc, so a group may be only a fragment of its pathway.
Gene identifiers with a prefix, such as lri:NCTC12151_00836, appear to be sequence matches in KEGG and can belong to other species.

- Pretyrosine + H+ → L-Phenylalanine + H2O + CO2 in the cytosol. L-Arogenate hydro-lyase (decarboxylating) (EC 4.2.1.51, 4.2.1.91), encoded by lri:NCTC12151_00836 or cace:CACET_c30780 or ree:electrica_01070 or abq:ABAZ39_06145 or hpit:NCTC13334_01207.
- H2O + Phosphoenolpyruvate + D-Erythrose4-phosphate → DAHP + Phosphate in the cytosol. Dahpsyn-Rxn.N (EC 2.5.1.54, 4.1.2.15), encoded by hpit:NCTC13334_01859 or paeu:BN889_07171.
- DAHP → Phosphate + 5-Dehydroquinate in the cytosol. 3-Dehydroquinate-Synthase-Rxn.D (EC 4.2.3.4), encoded by hpit:NCTC13334_01009.
- 5-Dehydroquinate ⇌ H2O + 3-Dehydroshikimate in the cytosol. 3-DEHYDROQUINATE-DEHYDRATASE-RXN (EC 4.2.1.10), encoded by hpit:NCTC13334_00884.
- Shikimate + NADP ⇌ 3-Dehydroshikimate + NADPH + H+ in the cytosol. Shikimate 5-Dehydrogenase (EC 1.1.1.25, 1.1.1.282), encoded by hpit:NCTC13334_00440 or hpit:NCTC13334_01329.
- ATP + Shikimate ⇌ ADP + H+ + 3-phosphoshikimate in the cytosol. ATP:shikimate 3-phosphotransferase (EC 2.7.1.71), encoded by hpit:NCTC13334_01008.
- 3-phosphoshikimate + Phosphoenolpyruvate → Phosphate + 5-O--1-Carboxyvinyl-3-phosphoshikimate in the cytosol. 3-Phosphoshikimate 1-Carboxyvinyltransferase (EC 2.5.1.19), encoded by hpit:NCTC13334_01785.
- 5-O--1-Carboxyvinyl-3-phosphoshikimate → Phosphate + Chorismate in the cytosol. Chorismate Synthase (EC 4.2.3.5), encoded by hpit:NCTC13334_01237 or clap:NCTC11466_01257.
- Chorismate + L-Glutamine → Anthranilate + Pyruvate + L-Glutamate + H+ in the cytosol. ANS (EC 4.1.3.27), encoded by hpit:NCTC13334_01685 or hpit:NCTC13334_01684.
- Anthranilate + PRPP → N-5-phosphoribosyl-anthranilate + PPi + H+ in the cytosol. ANPRT (EC 2.4.2.18), encoded by hpit:NCTC13334_01687 or daa:AKL17_1428.
- N-5-phosphoribosyl-anthranilate ⇌ 1-(2-carboxyphenylamino)-1-deoxyribulose 5-phosphate in the cytosol. Pra Isomerase (EC 5.3.1.24), encoded by hpit:NCTC13334_01688.
- 1-(2-carboxyphenylamino)-1-deoxyribulose 5-phosphate + H+ → H2O + CO2 + Indoleglycerol phosphate in the cytosol. 1-(2-Carboxyphenylamino)-1-deoxy-D-ribulose-5-phosphate (EC 4.1.1.48), encoded by hpit:NCTC13334_01688.
- Indoleglycerol phosphate ⇌ Glyceraldehyde3-phosphate + indol in the cytosol. (1S,2R)-1-C-(Indol-3-Yl)Glycerol 3-Phosphate D-Glyceraldehyde-3-Phosphate-Lyase (EC 4.1.2.8, 4.2.1.20), encoded by hpit:NCTC13334_01784 or hpit:NCTC13334_01783.
- L-Serine + indol → L-Tryptophan + H2O in the cytosol. L-Serine hydro-lyase (adding indoleglycerol-phosphate) (EC 4.2.1.122, 4.2.1.20), encoded by hpit:NCTC13334_01784 or hpit:NCTC13334_01783.
- NH3 + Chorismate → H2O + Pyruvate + H+ + Anthranilate in the cytosol. Chorismate Pyruvate-Lyase (Amino-Accepting; Anthranilate-Forming) (EC 4.1.3.27), encoded by hpit:NCTC13334_01685 or hpit:NCTC13334_01684.
- Chorismate → Prephenate in the cytosol. Chorismate Mutase (EC 5.4.99.5), encoded by hpit:NCTC13334_01563 or hpit:NCTC13334_01207.
- Prephenate + H+ → Phenylpyruvate + H2O + CO2 in the cytosol. Prephenate Dehydratase (EC 4.2.1.51, 4.2.1.91), encoded by lri:NCTC12151_00836 or cace:CACET_c30780 or ree:electrica_01070 or abq:ABAZ39_06145 or hpit:NCTC13334_01207.
- NAD + Prephenate → NADH + CO2 + p-hydroxyphenylpyruvate in the cytosol. Prephenate Dehydrogenase (EC 1.3.1.12), encoded by hpit:NCTC13334_01563.

Genes: hpit:NCTC13334_01784, hpit:NCTC13334_01783, lri:NCTC12151_00836, cace:CACET_c30780, ree:electrica_01070, abq:ABAZ39_06145, hpit:NCTC13334_01207, hpit:NCTC13334_01685, hpit:NCTC13334_01684, hpit:NCTC13334_01237, clap:NCTC11466_01257, hpit:NCTC13334_01687, daa:AKL17_1428, hpit:NCTC13334_01859, paeu:BN889_07171, hpit:NCTC13334_00440, hpit:NCTC13334_01329, hpit:NCTC13334_00884, hpit:NCTC13334_01009, hpit:NCTC13334_01785, hpit:NCTC13334_01688, hpit:NCTC13334_01008, hpit:NCTC13334_01563